# Biosynthesis of secondary metabolites - Streptomyces explomaris (part 2 of 2)
KEGG pathway sexp01110
Organism: Streptomyces explomaris (Prokaryotes > Bacteria > Actinomycetota > Streptomyces)
The steps and any description are KEGG's general ones. This genome's genes are matched to them by orthology.
Only part of this genome's gene assignments is listed here.

## Further reactions
  Ultra-long-chain di-unsaturated trans-2-enoyl-[acyl-carrier protein] <=> Ultra-long-chain di-unsaturated acyl-[acyl-carrier protein]. Ultra-long-chain di-unsaturated acyl-[acyl-carrier protein] + NAD+ <=> Ultra-long-chain di-unsaturated trans-2-enoyl-[acyl-carrier protein] + NADH + H+ (R13273, EC 1.3.1.118). Catalysed by meromycolic acid enoyl-[acyl-carrier protein] reductase: fabI.
  Acetate <=> Acetyl-CoA. ATP + Acetate + CoA <=> AMP + Diphosphate + Acetyl-CoA (R00235, EC 6.2.1.1). Catalysed by acetyl-CoA synthetase: acs (SLV14_003669).
  Propanoyl-CoA + Acetyl-CoA <=> 2-Methylacetoacetyl-CoA. Propanoyl-CoA + Acetyl-CoA <=> CoA + 2-Methylacetoacetyl-CoA (R00927, EC 2.3.1.16). Catalysed by acetyl-CoA acyltransferase: SLV14_005612.
  Malonyl-CoA <=> Dodecanoyl-[acyl-carrier protein]. Malonyl-CoA + Acetyl-CoA <=> Dodecanoyl-[acyl-carrier protein] (R11671). Catalysed by 3-oxoacyl-[acyl-carrier protein] reductase: SLV14_000655, fabG (SLV14_006095).
  L-Aspartate <=> Oxaloacetate. L-Aspartate + 2-Oxoglutarate <=> Oxaloacetate + L-Glutamate (R00355, EC 2.6.1.1). Catalysed by aspartate aminotransferase: SLV14_004515.
  Phosphoenolpyruvate + Glycerone <=> Pyruvate + Glycerone phosphate (R01012, EC 2.7.1.121). Catalysed by phosphoenolpyruvate---glycerone phosphotransferase subunit DhaK: dhaK (SLV14_006731).
  Pyruvate <=> Phosphoenolpyruvate. ATP + Pyruvate <=> ADP + Phosphoenolpyruvate (R00200, EC 2.7.1.40). Catalysed by pyruvate kinase: pyk (SLV14_002421), pyk (SLV14_005930).
  Pyruvate <=> Acetyl-CoA. Pyruvate + CoA + NAD+ <=> Acetyl-CoA + CO2 + NADH + H+ (R00209, EC 1.2.1.104). Catalysed by pyruvate dehydrogenase E1 component: aceE (SLV14_005529), aceE (SLV14_005745); pyruvate dehydrogenase E2 component (dihydrolipoyllysine-residue acetyltransferase): sucB (SLV14_005747).
  Sinapyl alcohol <=> Syringyl lignin (R03919, EC 1.11.1.21). Catalysed by catalase-peroxidase: katG (SLV14_000292), katG (SLV14_007499).
  3,4-Dihydroxy-L-phenylalanine <=> Dopamine. 3,4-Dihydroxy-L-phenylalanine <=> Dopamine + CO2 (R02080, EC 4.1.1.28). Catalysed by aromatic-L-amino-acid/L-tryptophan decarboxylase: SLV14_001823.
  Dopamine <=> 3,4-Dihydroxyphenylacetaldehyde. Dopamine + H2O + Oxygen <=> 3,4-Dihydroxyphenylacetaldehyde + Ammonia + Hydrogen peroxide (R04300, EC 1.4.3.21, 1.4.3.4). Catalysed by monoamine oxidase: SLV14_000297; primary-amine oxidase: SLV14_001843.
  L-Tyrosine <=> 3-(4-Hydroxyphenyl)pyruvate. L-Tyrosine + 2-Oxoglutarate <=> 3-(4-Hydroxyphenyl)pyruvate + L-Glutamate (R00734, EC 2.6.1.1). Catalysed by aspartate aminotransferase: SLV14_004515.
  L-Tyrosine <=> Tyramine. L-Tyrosine <=> Tyramine + CO2 (R00736, EC 4.1.1.28). Catalysed by aromatic-L-amino-acid/L-tryptophan decarboxylase: SLV14_001823.
  Coniferyl alcohol <=> Guaiacyl lignin (R02596, EC 1.11.1.21). Catalysed by catalase-peroxidase: katG.
  4-Coumaryl alcohol <=> p-Hydroxyphenyl lignin (R04007, EC 1.11.1.21). Catalysed by catalase-peroxidase: katG.
  Dimethylallyl diphosphate <=> tRNA containing 6-isopentenyladenosine. Dimethylallyl diphosphate + tRNA adenine <=> Diphosphate + tRNA containing 6-isopentenyladenosine (R01122, EC 2.5.1.75). Catalysed by tRNA dimethylallyltransferase: miaA (SLV14_002087).
  Chorismate <=> 3-[(1-Carboxyvinyl)oxy]benzoate. Chorismate <=> 3-[(1-Carboxyvinyl)oxy]benzoate + H2O (R10666, EC 4.2.1.151). Catalysed by chorismate dehydratase: SLV14_004422.
  3-[(1-Carboxyvinyl)oxy]benzoate <=> 6-Amino-6-deoxyfutalosine. S-Adenosyl-L-methionine + 3-[(1-Carboxyvinyl)oxy]benzoate + H2O <=> 6-Amino-6-deoxyfutalosine + L-Methionine + HCO3- (R10667, EC 2.5.1.120). Catalysed by aminodeoxyfutalosine synthase: mqnE (SLV14_000453), mqnE (SLV14_004409).
  Dehypoxanthine futalosine <=> Cyclic dehypoxanthine futalosine. Dehypoxanthine futalosine + S-Adenosyl-L-methionine <=> Cyclic dehypoxanthine futalosine + 5'-Deoxyadenosine + L-Methionine (R08588, EC 1.21.98.1). Catalysed by cyclic dehypoxanthinyl futalosine synthase: mqnC (SLV14_000455), mqnC (SLV14_004424).
  Cyclic dehypoxanthine futalosine <=> 1,4-Dihydroxy-6-naphthoate. Cyclic dehypoxanthine futalosine <=> 1,4-Dihydroxy-6-naphthoate + Glycerone (R08589, EC 4.1.99.29). Catalysed by 5,8-dihydroxy-2-naphthoate synthase: SLV14_003169.
  2,3-Dihydroxybenzoate <=> Enterochelin. 6 ATP + 3 2,3-Dihydroxybenzoate + 3 L-Serine <=> Enterochelin + 6 AMP + 6 Diphosphate (R07644, EC 6.3.2.14). Catalysed by enterobactin synthetase component D / holo-[acyl-carrier protein] synthase: SLV14_000490.
  L-Valine <=> 3-Methyl-2-oxobutanoic acid. L-Valine + Pyruvate <=> 3-Methyl-2-oxobutanoic acid + L-Alanine (R01215, EC 2.6.1.66). Catalysed by alanine-synthesizing transaminase: SLV14_001111.
  2-Oxoglutarate <=> Succinyl-CoA. 2-Oxoglutarate + CoA + NAD+ <=> Succinyl-CoA + CO2 + NADH + H+ (R08549, EC 1.2.1.105). Catalysed by multifunctional 2-oxoglutarate metabolism enzyme: SLV14_002525.
  L-Glutamate <=> 2-Oxoglutarate. 2 L-Glutamate + NADP+ <=> L-Glutamine + 2-Oxoglutarate + NADPH + H+ (R00114, EC 1.4.1.13). Catalysed by glutamate synthase (NADPH) large chain: gltB (SLV14_005906); glutamate synthase (NADPH) small chain: SLV14_005907.
  L-Glutamate <=> L-Glutamyl 5-phosphate. ATP + L-Glutamate <=> ADP + L-Glutamyl 5-phosphate (R00239, EC 2.7.2.11). Catalysed by glutamate 5-kinase: proB (SLV14_005318).
  N-Acetyl-L-glutamate <=> N-Acetyl-L-glutamate 5-phosphate. ATP + N-Acetyl-L-glutamate <=> ADP + N-Acetyl-L-glutamate 5-phosphate (R02649, EC 2.7.2.8). Catalysed by acetylglutamate kinase: argB (SLV14_006400).
  L-Glutamate + L-Aspartate 4-semialdehyde <=> 2-Oxoglutarate + L-2,4-Diaminobutanoate (R06977, EC 2.6.1.76). Catalysed by diaminobutyrate-2-oxoglutarate transaminase: ectB (SLV14_006040).
  Uroporphyrinogen I <=> Coproporphyrinogen I. Uroporphyrinogen I <=> Coproporphyrinogen I + 4 CO2 (R04972, EC 4.1.1.37). Catalysed by uroporphyrinogen decarboxylase: hemE.
  Coproporphyrinogen III <=> Coproporphyrin III. Coproporphyrinogen III + 3 Oxygen <=> Coproporphyrin III + 3 Hydrogen peroxide (R04178, EC 1.3.3.15). Catalysed by protoporphyrinogen/coproporphyrinogen III oxidase: hemG.
  Heme <=> Heme O. Heme + H2O + trans,trans-Farnesyl diphosphate <=> Heme O + Diphosphate (R07411, EC 2.5.1.141). Catalysed by heme o synthase: SLV14_005999.
  Heme O <=> Heme A. Heme O + H2O + 2 Acceptor <=> Heme A + 2 Reduced acceptor (R07412, EC 1.17.99.9). Catalysed by heme a synthase: SLV14_006002.
  3-Phospho-D-glycerate <=> 3-Phosphonooxypyruvate. 3-Phospho-D-glycerate + NAD+ <=> 3-Phosphonooxypyruvate + NADH + H+ (R01513, EC 1.1.1.95). Catalysed by D-3-phosphoglycerate dehydrogenase / 2-oxoglutarate reductase: serA (SLV14_002320).
  L-Serine <=> Pyruvate. L-Serine <=> Pyruvate + Ammonia (R00220, EC 4.3.1.19). Catalysed by threonine dehydratase: ilvA (SLV14_002857).
  O-Phospho-L-serine <=> 3-Phosphonooxypyruvate. O-Phospho-L-serine + 2-Oxoglutarate <=> 3-Phosphonooxypyruvate + L-Glutamate (R04173, EC 2.6.1.52). Catalysed by phosphoserine aminotransferase: serC (SLV14_003145).
  L-Serine <=> L-Cysteine. L-Serine + Hydrogen sulfide <=> L-Cysteine + H2O (R00891, EC 4.2.1.22). Catalysed by cystathionine beta-synthase: SLV14_004873, SLV14_006968.
  L-Serine <=> L-Cystathionine. L-Serine + L-Homocysteine <=> L-Cystathionine + H2O (R01290, EC 4.2.1.22). Catalysed by cystathionine beta-synthase: SLV14_004873, SLV14_006968.
  L-Cystathionine <=> L-Homocysteine. L-Cystathionine + H2O <=> L-Homocysteine + Ammonia + Pyruvate (R01286, EC 4.4.1.13). Catalysed by cysteine-S-conjugate beta-lyase: metC (SLV14_000147).
  L-Homocysteine <=> L-Methionine. 5-Methyltetrahydrofolate + L-Homocysteine <=> Tetrahydrofolate + L-Methionine (R00946, EC 2.1.1.13). Catalysed by 5-methyltetrahydrofolate--homocysteine methyltransferase: metH (SLV14_006302).
  2-(2'-Methylthio)ethylmalic acid <=> 3-(2'-Methylthio)ethylmalic acid (R08620, EC 4.2.1.170). Catalysed by 3-isopropylmalate/(R)-2-methylmalate dehydratase large subunit: leuC.
  L-Homocysteine <=> L-Methionine. 5-Methyltetrahydropteroyltri-L-glutamate + L-Homocysteine <=> Tetrahydropteroyltri-L-glutamate + L-Methionine (R04405, EC 2.1.1.14). Catalysed by 5-methyltetrahydropteroyltriglutamate--homocysteine methyltransferase: metE (SLV14_001745).
  L-Homocysteine <=> L-Methionine. S-Methyl-L-methionine + L-Homocysteine <=> 2 L-Methionine (R11063, EC 2.1.1.10). Catalysed by homocysteine S-methyltransferase: mmuM (SLV14_001061).
  D-Glycerate <=> 2-Phospho-D-glycerate. D-Glycerate + ATP <=> 2-Phospho-D-glycerate + ADP (R08572, EC 2.7.1.165). Catalysed by glycerate 2-kinase: SLV14_001421.
  2-Phospho-D-glycerate <=> Phosphoenolpyruvate. 2-Phospho-D-glycerate <=> Phosphoenolpyruvate + H2O (R00658, EC 4.2.1.11). Catalysed by enolase 1/2/3: eno (SLV14_000076), eno (SLV14_004855).
  2-Phospho-D-glycerate <=> 3-Phospho-D-glycerate (R01518, EC 5.4.2.11). Catalysed by 2,3-bisphosphoglycerate-dependent phosphoglycerate mutase: SLV14_003271.
  Ammonia <=> L-Glutamine. L-Glutamine + H2O <=> L-Glutamate + Ammonia (R00256, EC 3.5.1.2, 6.3.5.5). Catalysed by carbamoyl-phosphate synthase large subunit: carB; carbamoyl-phosphate synthase small subunit: carA; phosphoribosylformylglycinamidine synthase subunit PurQ / glutaminase: purQ (SLV14_004308).
  ATP + Glycerol <=> ADP + sn-Glycerol 3-phosphate (R00847, EC 2.7.1.30). Catalysed by glycerol kinase: glpK (SLV14_002731), glpK (SLV14_006299), glpK (SLV14_006848), glpK (SLV14_007048).
  Phosphatidylcholine <=> 1,2-Diacyl-sn-glycerol. Phosphatidylcholine + H2O <=> 1,2-Diacyl-sn-glycerol + Choline phosphate (R01312, EC 3.1.4.3). Catalysed by phospholipase C: SLV14_002334.
  Phosphatidylethanolamine <=> 1,2-Diacyl-sn-glycerol. Phosphatidylethanolamine + H2O <=> 1,2-Diacyl-sn-glycerol + Ethanolamine phosphate (R02052, EC 3.1.4.3). Catalysed by phospholipase C: SLV14_002334.
  ADP <=> ATP. ATP + NDP <=> ADP + Nucleoside triphosphate (R00331, EC 2.7.4.6). Catalysed by nucleoside-diphosphate kinase: ndk (SLV14_005301).
  L-Ornithine <=> L-Glutamate 5-semialdehyde. L-Ornithine + 2-Oxoglutarate <=> L-Glutamate 5-semialdehyde + L-Glutamate (R00667, EC 2.6.1.13). Catalysed by ornithine--oxo-acid transaminase: rocD (SLV14_002983), rocD (SLV14_003773).
  N-Acetyl-L-glutamate 5-semialdehyde <=> N-Acetyl-L-glutamate 5-phosphate. N-Acetyl-L-glutamate 5-semialdehyde + Orthophosphate + NADP+ <=> N-Acetyl-L-glutamate 5-phosphate + NADPH + H+ (R03443, EC 1.2.1.38). Catalysed by N-acetyl-gamma-glutamyl-phosphate reductase: argC (SLV14_006398).
  N-Methylputrescine <=> 1-Methylpyrrolinium. N-Methylputrescine + Oxygen + H+ <=> 1-Methylpyrrolinium + Hydrogen peroxide + Ammonia (R04027, EC 1.4.3.21). Catalysed by primary-amine oxidase: SLV14_001843.
  D-Ribulose 5-phosphate <=> D-Xylulose 5-phosphate (R01529, EC 5.1.3.1). Catalysed by ribulose-phosphate 3-epimerase: rpe (SLV14_006539).
  D-Fructose 6-phosphate <=> D-Fructose 1,6-bisphosphate. ATP + D-Fructose 6-phosphate <=> ADP + D-Fructose 1,6-bisphosphate (R00756, EC 2.7.1.11). Catalysed by ATP-dependent phosphofructokinase / diphosphate-dependent phosphofructokinase: SLV14_000677, SLV14_002418.
  D-Glyceraldehyde 3-phosphate <=> Glycerone phosphate (R01015, EC 5.3.1.1). Catalysed by triosephosphate isomerase (TIM): tpiA (SLV14_005989).
  D-Glyceraldehyde 3-phosphate + Sedoheptulose 7-phosphate <=> D-Erythrose 4-phosphate + D-Fructose 6-phosphate. Sedoheptulose 7-phosphate + D-Glyceraldehyde 3-phosphate <=> D-Erythrose 4-phosphate + D-Fructose 6-phosphate (R08575, EC 2.2.1.2). Catalysed by transaldolase: tal (SLV14_005997).
  D-Fructose 6-phosphate <=> D-Fructose 1,6-bisphosphate. D-Fructose 1,6-bisphosphate + H2O <=> D-Fructose 6-phosphate + Orthophosphate (R00762, EC 3.1.3.11). Catalysed by fructose-1,6-bisphosphatase II: glpX (SLV14_002769).
  D-Fructose 6-phosphate <=> D-Fructose 1,6-bisphosphate. Diphosphate + D-Fructose 6-phosphate <=> Orthophosphate + D-Fructose 1,6-bisphosphate (R00764, EC 2.7.1.90). Catalysed by ATP-dependent phosphofructokinase / diphosphate-dependent phosphofructokinase: SLV14_000677, SLV14_002418.
  L-2-Aminoadipate <=> 2-Oxoadipate. L-2-Aminoadipate + 2-Oxoglutarate <=> 2-Oxoadipate + L-Glutamate (R01939, EC 2.6.1.39). Catalysed by 2-aminoadipate transaminase: SLV14_004662.
  Indole <=> L-Tryptophan. L-Serine + Indole <=> L-Tryptophan + H2O (R00674, EC 4.2.1.20). Catalysed by tryptophan synthase alpha chain: trpA.
  Agmatine <=> Putrescine. Agmatine + H2O <=> Putrescine + Urea (R01157, EC 3.5.3.11). Catalysed by agmatinase: SLV14_001763.
  alpha-D-Glucose 6-phosphate <=> beta-D-Glucose 6-phosphate (R02739, EC 5.3.1.9). Catalysed by glucose-6-phosphate isomerase: pgi (SLV14_005993).
  beta-D-Glucose 6-phosphate <=> D-Glucono-1,5-lactone 6-phosphate. beta-D-Glucose 6-phosphate + NADP+ <=> D-Glucono-1,5-lactone 6-phosphate + NADPH + H+ (R02736, EC 1.1.1.363, 1.1.1.49). Catalysed by glucose-6-phosphate 1-dehydrogenase: zwf (SLV14_005996).
  D-Glucono-1,5-lactone 6-phosphate <=> 6-Phospho-D-gluconate. D-Glucono-1,5-lactone 6-phosphate + H2O <=> 6-Phospho-D-gluconate (R02035, EC 3.1.1.31). Catalysed by 6-phosphogluconolactonase: pgl (SLV14_005994).
  6-Phospho-D-gluconate <=> D-Ribulose 5-phosphate. 6-Phospho-D-gluconate + NADP+ <=> D-Ribulose 5-phosphate + CO2 + NADPH + H+ (R01528, EC 1.1.1.44). Catalysed by 6-phosphogluconate dehydrogenase: gnd (SLV14_004036).
  6-Phospho-D-gluconate <=> D-Ribulose 5-phosphate. 6-Phospho-D-gluconate + NAD+ <=> D-Ribulose 5-phosphate + CO2 + NADH + H+ (R10221, EC 1.1.1.343). Catalysed by 6-phosphogluconate dehydrogenase: gnd.
  beta-D-Glucose 6-phosphate <=> D-Glucono-1,5-lactone 6-phosphate. beta-D-Glucose 6-phosphate + NAD+ <=> D-Glucono-1,5-lactone 6-phosphate + NADH + H+ (R10907, EC 1.1.1.363). Catalysed by glucose-6-phosphate 1-dehydrogenase: zwf.
  alpha-D-Glucose 6-phosphate <=> beta-D-Fructose 6-phosphate (R02740, EC 5.3.1.9). Catalysed by glucose-6-phosphate isomerase: pgi.
  alpha-D-Glucose 6-phosphate <=> D-Fructose 6-phosphate (R13199, EC 5.3.1.9). Catalysed by glucose-6-phosphate isomerase: pgi.
  D-Glucose 6-phosphate <=> D-Glucose. ATP + D-Glucose <=> ADP + D-Glucose 6-phosphate (R00299, EC 2.7.1.2). Catalysed by glucokinase: SLV14_006654.
  D-Glucose 6-phosphate <=> D-Fructose 6-phosphate (R00771, EC 5.3.1.9). Catalysed by glucose-6-phosphate isomerase: pgi.
  Starch <=> D-Glucose 1-phosphate. Starch + Orthophosphate <=> Amylose + D-Glucose 1-phosphate (R02111, EC 2.4.1.1). Catalysed by 4-alpha-glucanotransferase: malQ (SLV14_005263); pullulanase: pulA (SLV14_005698).
  Starch <=> Maltose + Dextrin. Starch <=> Dextrin + Maltose (R02112, EC 3.2.1.1). Catalysed by maltose alpha-D-glucosyltransferase / alpha-amylase: treS (SLV14_002406).
  Maltodextrin <=> Maltose. Maltodextrin + H2O <=> Maltose (R11262, EC 3.2.1.1). Catalysed by maltose alpha-D-glucosyltransferase / alpha-amylase: treS.
  O-Succinyl-L-homoserine <=> Succinate + L-Cystathionine. O-Succinyl-L-homoserine + L-Cysteine <=> L-Cystathionine + Succinate (R03260, EC 2.5.1.48). Catalysed by cystathionine gamma-synthase: SLV14_002860.
  Succinate <=> Succinyl-CoA. ATP + Succinate + CoA <=> ADP + Orthophosphate + Succinyl-CoA (R00405, EC 6.2.1.5). Catalysed by succinyl-CoA synthetase alpha subunit: sucD (SLV14_003036); succinyl-CoA synthetase beta subunit: sucC (SLV14_003037).
  Succinate <=> Fumarate. Quinone + Succinate <=> Hydroquinone + Fumarate (R02164, EC 1.3.5.1). Catalysed by succinate dehydrogenase flavoprotein subunit: SLV14_002718, sdhA (SLV14_002968), SLV14_005884; succinate dehydrogenase iron-sulfur subunit: SLV14_002719, SLV14_002969, SLV14_005883; succinate dehydrogenase cytochrome b subunit: sdhC (SLV14_002966), SLV14_005885; succinate dehydrogenase membrane anchor subunit: SLV14_002967.
  L-Threonine <=> 2-Oxobutanoate. L-Threonine <=> 2-Oxobutanoate + Ammonia (R00996, EC 4.3.1.19). Catalysed by threonine dehydratase: ilvA.
  Penicillin <=> Penicilloic acid. Penicillin + H2O <=> Penicilloic acid (R06363, EC 3.5.2.6). Catalysed by beta-lactamase class A: bla (SLV14_001952).
  Cadaverine <=> 5-Aminopentanal. Cadaverine + H2O + Oxygen <=> 5-Aminopentanal + Ammonia + Hydrogen peroxide (R06740, EC 1.4.3.21). Catalysed by primary-amine oxidase: SLV14_001843.
  IMP <=> 1-(5'-Phosphoribosyl)-5-formamido-4-imidazolecarboxamide. IMP + H2O <=> 1-(5'-Phosphoribosyl)-5-formamido-4-imidazolecarboxamide (R01127, EC 3.5.4.10). Catalysed by phosphoribosylaminoimidazolecarboxamide formyltransferase / IMP cyclohydrolase: purH (SLV14_003031).
  Xanthosine 5'-phosphate <=> Xanthine. Xanthosine 5'-phosphate + Diphosphate <=> Xanthine + 5-Phospho-alpha-D-ribose 1-diphosphate (R02142, EC 2.4.2.8). Catalysed by hypoxanthine phosphoribosyltransferase: hpt (SLV14_003436).
  Xanthosine 5'-phosphate <=> Xanthosine. Xanthosine 5'-phosphate + H2O <=> Xanthosine + Orthophosphate (R02719, EC 3.1.3.5). Catalysed by 5'-nucleotidase: SLV14_003291, SLV14_006414.
  Sulfate <=> Adenylyl sulfate. ATP + Sulfate <=> Diphosphate + Adenylyl sulfate (R00529, EC 2.7.7.4). Catalysed by sulfate adenylyltransferase subunit 2: cysD (SLV14_001787).
  L-Asparagine <=> L-Aspartate. ATP + L-Aspartate + L-Glutamine + H2O <=> AMP + Diphosphate + L-Asparagine + L-Glutamate (R00578, EC 6.3.5.4). Catalysed by asparagine synthase (glutamine-hydrolysing): SLV14_003518.
  5-Phosphoribosylamine <=> 5-Phospho-alpha-D-ribose 1-diphosphate. 5-Phosphoribosylamine + Diphosphate + L-Glutamate <=> L-Glutamine + 5-Phospho-alpha-D-ribose 1-diphosphate + H2O (R01072, EC 2.4.2.14). Catalysed by amidophosphoribosyltransferase: purF (SLV14_004313).
  Butanoyl-CoA <=> Crotonoyl-CoA. Butanoyl-CoA + NAD+ <=> Crotonoyl-CoA + NADH + H+ (R01171, EC 1.3.1.44). Catalysed by enoyl-[acyl-carrier protein] reductase / trans-2-enoyl-CoA reductase (NAD+): fabV (SLV14_007575).
  Butanoyl-CoA <=> Crotonoyl-CoA. Butanoyl-CoA + FAD <=> FADH2 + Crotonoyl-CoA (R01175, EC 1.3.8.7). Catalysed by acyl-CoA dehydrogenase: SLV14_000889.
  alpha-D-Glucose <=> beta-D-Glucose (R01602, EC 5.1.3.3). Catalysed by aldose 1-epimerase: SLV14_000251, SLV14_005508.
  beta-D-Glucose <=> beta-D-Glucose 6-phosphate. ATP + beta-D-Glucose <=> ADP + beta-D-Glucose 6-phosphate (R01600, EC 2.7.1.2). Catalysed by glucokinase: SLV14_006654.
  beta-D-Glucose <=> beta-D-Glucose 6-phosphate. Polyphosphate + beta-D-Glucose <=> Polyphosphate + beta-D-Glucose 6-phosphate (R02187, EC 2.7.1.63). Catalysed by polyphosphate glucokinase: SLV14_002762.
  Apo-[acyl-carrier protein] <=> Acyl-carrier protein. CoA + Apo-[acyl-carrier protein] <=> Adenosine 3',5'-bisphosphate + Acyl-carrier protein (R01625, EC 2.7.8.7). Catalysed by enterobactin synthetase component D / holo-[acyl-carrier protein] synthase: SLV14_000490.
  alpha-D-Glucose <=> alpha-D-Glucose 6-phosphate. ATP + alpha-D-Glucose <=> ADP + alpha-D-Glucose 6-phosphate (R01786, EC 2.7.1.2). Catalysed by glucokinase: SLV14_006654.
  (S)-3-Hydroxybutanoyl-CoA <=> Acetoacetyl-CoA. (S)-3-Hydroxybutanoyl-CoA + NAD+ <=> Acetoacetyl-CoA + NADH + H+ (R01975, EC 1.1.1.35). Catalysed by 3-hydroxyacyl-CoA dehydrogenase / enoyl-CoA hydratase / 3-hydroxybutyryl-CoA epimerase: SLV14_001287.
  alpha-D-Glucose <=> alpha-D-Glucose 6-phosphate. Polyphosphate + alpha-D-Glucose <=> Polyphosphate + alpha-D-Glucose 6-phosphate (R02189, EC 2.7.1.63). Catalysed by polyphosphate glucokinase: SLV14_002762.
  (S)-3-Hydroxybutanoyl-CoA <=> Crotonoyl-CoA. (S)-3-Hydroxybutanoyl-CoA <=> Crotonoyl-CoA + H2O (R03026, EC 4.2.1.17). Catalysed by 3-hydroxyacyl-CoA dehydrogenase / enoyl-CoA hydratase / 3-hydroxybutyryl-CoA epimerase: SLV14_001287.
  (S)-2-Methylbutanoyl-CoA <=> 2-Methylbut-2-enoyl-CoA. (S)-2-Methylbutanoyl-CoA + Acceptor <=> 2-Methylbut-2-enoyl-CoA + Reduced acceptor (R03172, EC 1.3.8.7). Catalysed by acyl-CoA dehydrogenase: SLV14_000889.
  5-Phosphoribosylamine <=> 5'-Phosphoribosylglycinamide. ATP + 5-Phosphoribosylamine + Glycine <=> ADP + Orthophosphate + 5'-Phosphoribosylglycinamide (R04144, EC 6.3.4.13). Catalysed by phosphoribosylamine---glycine ligase: purD (SLV14_004293).
  5'-Phosphoribosylglycinamide <=> 5'-Phosphoribosyl-N-formylglycinamide. 10-Formyltetrahydrofolate + 5'-Phosphoribosylglycinamide <=> Tetrahydrofolate + 5'-Phosphoribosyl-N-formylglycinamide (R04325, EC 2.1.2.2). Catalysed by phosphoribosylglycinamide formyltransferase 1: purN (SLV14_003032).
  5'-Phosphoribosyl-N-formylglycinamide <=> 2-(Formamido)-N1-(5'-phosphoribosyl)acetamidine. ATP + 5'-Phosphoribosyl-N-formylglycinamide + L-Glutamine + H2O <=> ADP + Orthophosphate + 2-(Formamido)-N1-(5'-phosphoribosyl)acetamidine + L-Glutamate (R04463, EC 6.3.5.3). Catalysed by phosphoribosylformylglycinamidine synthase subunit PurS: purS (SLV14_004307); phosphoribosylformylglycinamidine synthase subunit PurQ / glutaminase: purQ; phosphoribosylformylglycinamidine synthase subunit PurL: purL (SLV14_004309).
  2-(Formamido)-N1-(5'-phosphoribosyl)acetamidine <=> Aminoimidazole ribotide. ATP + 2-(Formamido)-N1-(5'-phosphoribosyl)acetamidine <=> ADP + Orthophosphate + Aminoimidazole ribotide (R04208, EC 6.3.3.1). Catalysed by phosphoribosylformylglycinamidine cyclo-ligase: purM (SLV14_004314).
  5-Carboxyamino-1-(5-phospho-D-ribosyl)imidazole <=> 1-(5-Phospho-D-ribosyl)-5-amino-4-imidazolecarboxylate (R07405, EC 5.4.99.18). Catalysed by 5-(carboxyamino)imidazole ribonucleotide mutase: purE (SLV14_004910).
  1-(5'-Phosphoribosyl)-5-amino-4-(N-succinocarboxamide)-imidazole <=> 1-(5'-Phosphoribosyl)-5-amino-4-imidazolecarboxamide. 1-(5'-Phosphoribosyl)-5-amino-4-(N-succinocarboxamide)-imidazole <=> Fumarate + 1-(5'-Phosphoribosyl)-5-amino-4-imidazolecarboxamide (R04559, EC 4.3.2.2). Catalysed by adenylosuccinate lyase: purB (SLV14_000719).
  1-(5'-Phosphoribosyl)-5-amino-4-imidazolecarboxamide <=> 1-(5'-Phosphoribosyl)-5-formamido-4-imidazolecarboxamide. 10-Formyltetrahydrofolate + 1-(5'-Phosphoribosyl)-5-amino-4-imidazolecarboxamide <=> Tetrahydrofolate + 1-(5'-Phosphoribosyl)-5-formamido-4-imidazolecarboxamide (R04560, EC 2.1.2.3). Catalysed by phosphoribosylaminoimidazolecarboxamide formyltransferase / IMP cyclohydrolase: purH.
  (2S,3S)-3-Hydroxy-2-methylbutanoyl-CoA <=> 2-Methylacetoacetyl-CoA. (2S,3S)-3-Hydroxy-2-methylbutanoyl-CoA + NAD+ <=> 2-Methylacetoacetyl-CoA + NADH + H+ (R04203, EC 1.1.1.35). Catalysed by 3-hydroxyacyl-CoA dehydrogenase / enoyl-CoA hydratase / 3-hydroxybutyryl-CoA epimerase: SLV14_001287.
  (2S,3S)-3-Hydroxy-2-methylbutanoyl-CoA <=> 2-Methylbut-2-enoyl-CoA. (2S,3S)-3-Hydroxy-2-methylbutanoyl-CoA <=> 2-Methylbut-2-enoyl-CoA + H2O (R04204, EC 4.2.1.17). Catalysed by 3-hydroxyacyl-CoA dehydrogenase / enoyl-CoA hydratase / 3-hydroxybutyryl-CoA epimerase: SLV14_001287.
  Diplopterol <=> Squalene. Squalene + H2O <=> Diplopterol (R07323, EC 4.2.1.129). Catalysed by squalene-hopene/tetraprenyl-beta-curcumene cyclase: shc (SLV14_001241).
  Butanoyl-CoA <=> Crotonoyl-CoA. Butanoyl-CoA + NADP+ <=> Crotonoyl-CoA + NADPH + H+ (R09738, EC 1.3.1.86). Catalysed by crotonyl-CoA reductase: ccrA (SLV14_001414).
  Links Very-long-chain acyl-[acyl-carrier protein] and Very-long-chain trans-2-enoyl-[acyl-carrier protein]. Very-long-chain acyl-[acyl-carrier protein] + NAD+ <=> Very-long-chain trans-2-enoyl-[acyl-carrier protein] + NADH + H+ (R13265, EC 1.3.1.118). Catalysed by meromycolic acid enoyl-[acyl-carrier protein] reductase: fabI.
  UDP-glucose <=> D-Glucose 1-phosphate. UTP + D-Glucose 1-phosphate <=> Diphosphate + UDP-glucose (R00289, EC 2.7.7.9). Catalysed by UTP--glucose-1-phosphate uridylyltransferase: galU (SLV14_004744).
  Sucrose <=> D-Fructose. Sucrose + H2O <=> D-Fructose + D-Glucose (R00801, EC 3.2.1.20). Catalysed by alpha-glucosidase: SLV14_005685, SLV14_006854, SLV14_007636.
  alpha,alpha'-Trehalose 6-phosphate <=> alpha,alpha-Trehalose. alpha,alpha'-Trehalose 6-phosphate + H2O <=> alpha,alpha-Trehalose + Orthophosphate (R02778, EC 3.1.3.12). Catalysed by trehalose 6-phosphate phosphatase: otsB (SLV14_003205).
  (S)-3-Methyl-2-oxopentanoic acid + Enzyme N6-(lipoyl)lysine <=> [Dihydrolipoyllysine-residue (2-methylpropanoyl)transferase] S-(2-methylbutanoyl)dihydrolipoyllysine + CO2 (R04225, EC 1.2.4.4). Catalysed by 2-oxoisovalerate dehydrogenase E1 component subunit alpha: pdhA (SLV14_004088), pdhA (SLV14_004101).
  Long-chain acyl-[acyl-carrier protein] + NAD+ <=> Long-chain trans-2-enoyl-[acyl-carrier protein] + NADH + H+ (R13261, EC 1.3.1.118). Catalysed by meromycolic acid enoyl-[acyl-carrier protein] reductase: fabI.

## Other genes on the map
  ppdK (SLV14_005413): pyruvate, orthophosphate dikinase [K01006; EC 2.7.9.1]

## Modules complete in this genome
  Valine/isoleucine biosynthesis, pyruvate => valine / 2-oxobutanoate => isoleucine (M00019)
  Riboflavin biosynthesis, plants and bacteria, GTP => riboflavin/FMN/FAD (M00125)
  C10-C20 isoprenoid biosynthesis, bacteria (M00364)
  C10-C20 isoprenoid biosynthesis, archaea (M00365)
  Histidine biosynthesis, PRPP => histidine (M00026)
  Glyoxylate cycle (M00012)
  Leucine biosynthesis, 2-oxoisovalerate => 2-oxoisocaproate (M00432)
  Ornithine-ammonia cycle (M00978)
